One subsystem of IAI1 (AuReMe/MeneVal), a genome-scale metabolic model of an organism or community that the file does not name: 7 reactions and 7 genes.

1. putative UDP-sugar lipid carrier transferase
   UDP-α-D-glucose + di-trans,octa-cis-undecaprenyl phosphate → UMP + α-D-Glc-PP-Und  (cytosol)
   Genes: ECIAI1_2122

2. RXN0-7341
   α-D-Glc-PP-Und + GDP-β-L-fucose → α-L-Fuc-(1->3)-α-D-Glc-PP-Und + GDP + H+  (cytosol)
   Genes: ECIAI1_2125

3. putative glycose-acyl transferase
   acetyl-CoA + α-L-Fuc-(1->3)-α-D-Glc-PP-Und → 2/3-O-Ac-α-L-Fuc-(1→3)-α-D-Glc-PP-Und + coenzyme A  (cytosol)
   Genes: ECIAI1_2129

4. RXN0-7343
   GDP-β-L-fucose + 2/3-O-Ac-α-L-Fuc-(1→3)-α-D-Glc-PP-Und → α-L-Fuc-(1→4)-2/3-O-Ac-α-L-Fuc-(1→3)-α-D-Glc-PP-Und + GDP + H+  (cytosol)
   Genes: ECIAI1_2130

5. RXN0-7344
   UDP-α-D-galactose + α-L-Fuc-(1→4)-2/3-O-Ac-α-L-Fuc-(1→3)-α-D-Glc-PP-Und → α-D-Gal-(1→3)-α-L-Fuc-(1→4)-2/3-O-Ac-α-L-Fuc-(1->3)-α-D-Glc-PP-Und + UDP + H+  (cytosol)
   Genes: ECIAI1_2132

6. RXN0-7345
   α-D-Gal-(1→3)-α-L-Fuc-(1→4)-2/3-O-Ac-α-L-Fuc-(1->3)-α-D-Glc-PP-Und + acetyl-CoA → 2-O-Ac-α-D-Gal-(1→3)-α-L-Fuc-(1→4)-2/3-O-Ac-α-L-Fuc-(1→3)-α-D-Glc-PP-Und + coenzyme A  (cytosol)
   Genes: ECIAI1_2133

7. RXN-22217
   4,6-pyr-α-D-Gal-(1→4)-β-D-GlcA-(1→3)-2-O-Ac-α-D-Gal-(1→3)-α-L-Fuc-(1→4)-3-O-Ac-α-L-Fuc-(1→3)-α-D-Glc-PP-Und [cytosol] + H+ [extracellular] → 4,6-pyr-α-D-Gal-(1→4)-β-D-GlcA-(1→3)-2-O-Ac-α-D-Gal-(1→3)-α-L-Fuc-(1→4)-3-O-Ac-α-L-Fuc-(1→3)-α-D-Glc-PP-Und [extracellular] + H+ [cytosol]
   Genes: ECIAI1_2121

Subsystem: colanic acid (Escherichia coli K12) biosynthesis